Naphthalene degradation in Xanthomonas oryzae pv. oryzae (strain MAFF 311018)
Subsystem of Path2Models BMID000000141313, a genome-scale metabolic model of Xanthomonas oryzae pv. oryzae (strain MAFF 311018). It holds 2 reactions and 4 genes.
The model assigns no subsystems; reactions are grouped by the KEGG pathway of their KEGG reaction, so a group may be only a fragment of its pathway. Arrows are two-way because the pipeline did not curate directions.

- H(+) + NADH(2-) + 1-naphthaldehyde ⇌ (1-naphthyl)methanol + NAD(+) in the intracellular. 1-hydroxymethylnaphthalene:NAD+ oxidoreductase (EC 1.1.1.1), encoded by XOO_1325 or XOO_1423 or XOO_3647 or XOO_4231.
- H(+) + NADH(2-) + 2-naphthaldehyde ⇌ (2-naphthyl)methanol + NAD(+) in the intracellular. (2-naphthyl)methanol:NAD+ oxidoreductase (EC 1.1.1.1, 1.1.1.90), encoded by XOO_1325 or XOO_1423 or XOO_3647 or XOO_4231.